A KEGG organism pathway
Organism: Patella vulgata (common limpet) (Eukaryotes > Animals > other Protostomes > Mollusks)
Derived from the reference map by orthology, which does not show that the pathway is active here.
Only part of this genome's gene assignments is listed here.

Reaction sequence 1:
(1) Glycine => 5-Aminolevulinate. Succinyl-CoA + Glycine <=> 5-Aminolevulinate + CoA + CO2 (R00830, EC 2.3.1.37). Catalysed by 5-aminolevulinate synthase: 126828029, 126828228.
(2) 5-Aminolevulinate => Porphobilinogen. 2 5-Aminolevulinate <=> Porphobilinogen + 2 H2O (R00036, EC 4.2.1.24). Catalysed by porphobilinogen synthase: 126808387.
(3) Porphobilinogen => Hydroxymethylbilane. 4 Porphobilinogen + H2O <=> Hydroxymethylbilane + 4 Ammonia (R00084, EC 2.5.1.61). Catalysed by hydroxymethylbilane synthase: 126829449.
(4) Hydroxymethylbilane => Uroporphyrinogen III. Hydroxymethylbilane <=> Uroporphyrinogen III + H2O (R03165, EC 4.2.1.75). Catalysed by uroporphyrinogen-III synthase: 126816215.
(5) Uroporphyrinogen III => Coproporphyrinogen III. Uroporphyrinogen III <=> Coproporphyrinogen III + 4 CO2 (R03197, EC 4.1.1.37). Catalysed by uroporphyrinogen decarboxylase: 126819167.
(6) Coproporphyrinogen III => Protoporphyrinogen IX. Coproporphyrinogen III + Oxygen <=> Protoporphyrinogen IX + 2 CO2 + 2 H2O (R03220, EC 1.3.3.3). Catalysed by coproporphyrinogen III oxidase: 126811554.
(7) Protoporphyrinogen IX => Protoporphyrin. Protoporphyrinogen IX + 3 Oxygen <=> Protoporphyrin + 3 Hydrogen peroxide (R03222, EC 1.3.3.4). Catalysed by protoporphyrinogen/coproporphyrinogen III oxidase: 126815530.
(8) Protoporphyrin => Heme. Protoporphyrin + Fe2+ <=> Heme + 2 H+ (R00310, EC 4.98.1.1). Catalysed by protoporphyrin/coproporphyrin ferrochelatase: 126815472.

Reaction sequence 2 (genes listed for only part of it):
(1) 4-Hydroxybenzoate + all-trans-Polyprenyl diphosphate => 4-Hydroxy-3-polyprenylbenzoate. all-trans-Polyprenyl diphosphate + 4-Hydroxybenzoate <=> 4-Hydroxy-3-polyprenylbenzoate + Diphosphate (R05000, EC 2.5.1.39). Catalysed by 4-hydroxybenzoate polyprenyltransferase: 126827713.
(2) 4-Hydroxy-3-polyprenylbenzoate => 3,4-Dihydroxy-5-polyprenylbenzoate. 4-Hydroxy-3-polyprenylbenzoate + 2 Reduced [2Fe-2S] ferredoxin + Oxygen + 2 H+ <=> 3,4-Dihydroxy-5-polyprenylbenzoate + 2 Oxidized [2Fe-2S] ferredoxin + H2O (R08770, EC 1.14.15.45). Catalysed by 4-hydroxy-3-polyprenylbenzoate 5-hydroxylase / 2-methoxy-6-polyprenylphenol 4-hydroxylase: 126820311.
(3) 3,4-Dihydroxy-5-polyprenylbenzoate => 3-Methoxy-4-hydroxy-5-polyprenylbenzoate. 3,4-Dihydroxy-5-polyprenylbenzoate + S-Adenosyl-L-methionine <=> 3-Methoxy-4-hydroxy-5-polyprenylbenzoate + S-Adenosyl-L-homocysteine (R08771, EC 2.1.1.114). Catalysed by polyprenyldihydroxybenzoate methyltransferase / 3-demethylubiquinol 3-O-methyltransferase: 126811638.
(4) 3-Methoxy-4-hydroxy-5-polyprenylbenzoate => 2-Polyprenyl-6-methoxyphenol. 3-Methoxy-4-hydroxy-5-polyprenylbenzoate <=> 2-Polyprenyl-6-methoxyphenol + CO2 (R08772, EC 4.1.1.130). Catalysed by 4-hydroxy-3-methoxy-5-polyprenylbenzoate decarboxylase: 126808661.
(5) 2-Polyprenyl-6-methoxyphenol => 2-Methoxy-6-all-trans-polyprenyl-1,4-benzoquinol. 2-Polyprenyl-6-methoxyphenol + 2 Reduced [2Fe-2S] ferredoxin + Oxygen + 2 H+ <=> 2-Methoxy-6-all-trans-polyprenyl-1,4-benzoquinol + 2 Oxidized [2Fe-2S] ferredoxin + H2O (R13426, EC 1.14.15.46). Catalysed by 4-hydroxy-3-polyprenylbenzoate 5-hydroxylase / 2-methoxy-6-polyprenylphenol 4-hydroxylase: 126820311.
(6) 2-Methoxy-6-all-trans-polyprenyl-1,4-benzoquinol => 5-Methoxy-2-methyl-3-(all-trans-polyprenyl)benzene-1,4-diol. S-Adenosyl-L-methionine + 2-Methoxy-6-all-trans-polyprenyl-1,4-benzoquinol <=> S-Adenosyl-L-homocysteine + 5-Methoxy-2-methyl-3-(all-trans-polyprenyl)benzene-1,4-diol (R09737, EC 2.1.1.201). Catalysed by 2-methoxy-6-polyprenyl-1,4-benzoquinol methylase: 126824146.
(7) 5-Methoxy-2-methyl-3-(all-trans-polyprenyl)benzene-1,4-diol => 2-Polyprenyl-3-methyl-6-methoxy-1,4-benzoquinone. Reaction R13456.
(8) 2-Polyprenyl-3-methyl-6-methoxy-1,4-benzoquinone => 2-Polyprenyl-3-methyl-5-hydroxy-6-methoxy-1,4-benzoquinone. 2-Polyprenyl-3-methyl-6-methoxy-1,4-benzoquinone + NADH + Oxygen <=> 2-Polyprenyl-3-methyl-5-hydroxy-6-methoxy-1,4-benzoquinone + NAD+ + H2O (R13408, EC 1.14.13.253). Catalysed by 3-demethoxyubiquinone 3-hydroxylase (NADH): 126810138.
(9) 2-Polyprenyl-3-methyl-5-hydroxy-6-methoxy-1,4-benzoquinone => Ubiquinone. 2-Polyprenyl-3-methyl-5-hydroxy-6-methoxy-1,4-benzoquinone + S-Adenosyl-L-methionine <=> Ubiquinone + S-Adenosyl-L-homocysteine (R08781, EC 2.1.1.64). Catalysed by polyprenyldihydroxybenzoate methyltransferase / 3-demethylubiquinol 3-O-methyltransferase: 126811638.

Reaction sequence 3 (genes listed for only part of it):
(1) L-Tryptophan => L-Formylkynurenine. Reaction R00678.
(2) L-Formylkynurenine => L-Kynurenine. L-Formylkynurenine + H2O <=> Formate + L-Kynurenine (R01959, EC 3.5.1.9). Catalysed by arylformamidase: 126808918.
(3) L-Kynurenine => 3-Hydroxy-L-kynurenine. L-Kynurenine + Oxygen + NADPH + H+ <=> 3-Hydroxy-L-kynurenine + NADP+ + H2O (R01960, EC 1.14.13.9). Catalysed by kynurenine 3-monooxygenase: 126820503.
(4) 3-Hydroxy-L-kynurenine => 3-Hydroxyanthranilate. 3-Hydroxy-L-kynurenine + H2O <=> 3-Hydroxyanthranilate + L-Alanine (R02668, EC 3.7.1.3). Catalysed by kynureninase: 126811831.
(5) 3-Hydroxyanthranilate => 2-Amino-3-carboxymuconate semialdehyde. 3-Hydroxyanthranilate + Oxygen <=> 2-Amino-3-carboxymuconate semialdehyde (R02665, EC 1.13.11.6). Catalysed by 3-hydroxyanthranilate 3,4-dioxygenase: 126820578.
(6) 2-Amino-3-carboxymuconate semialdehyde => Quinolinate. Quinolinate + H2O <=> 2-Amino-3-carboxymuconate semialdehyde (R04293). Non-enzymatic.
(7) Quinolinate => Nicotinate D-ribonucleotide. Nicotinate D-ribonucleotide + Diphosphate + CO2 <=> Quinolinate + 5-Phospho-alpha-D-ribose 1-diphosphate (R03348, EC 2.4.2.19). Catalysed by nicotinate-nucleotide pyrophosphorylase (carboxylating): 126831478.
(8) Nicotinate D-ribonucleotide => Deamino-NAD+. ATP + Nicotinate D-ribonucleotide <=> Diphosphate + Deamino-NAD+ (R03005, EC 2.7.7.1, 2.7.7.18). Catalysed by nicotinamide mononucleotide adenylyltransferase: 126815285.
(9) Deamino-NAD+ => NAD+. ATP + Deamino-NAD+ + L-Glutamine + H2O <=> AMP + Diphosphate + NAD+ + L-Glutamate (R00257, EC 6.3.5.1). Catalysed by NAD+ synthase (glutamine-hydrolysing): 126810048.

Reaction sequence 4 (genes listed for only part of it):
(1) D-Glucose 1-phosphate => UDP-glucose. UTP + D-Glucose 1-phosphate <=> Diphosphate + UDP-glucose (R00289, EC 2.7.7.9). Catalysed by UTP--glucose-1-phosphate uridylyltransferase: 126821166.
(2) UDP-glucose => UDP-glucuronate. UDP-glucose + H2O + 2 NAD+ <=> UDP-glucuronate + 2 NADH + 2 H+ (R00286, EC 1.1.1.22). Catalysed by UDPglucose 6-dehydrogenase: 126830948.
(3) UDP-glucuronate => beta-D-Glucuronoside. UDP-glucuronate + ROH <=> UDP + beta-D-Glucuronoside (R01383, EC 2.4.1.17). Catalysed by glucuronosyltransferase: 126814253, 126814254, 126814255, 126823856, 126823857, 126823858.
(4) beta-D-Glucuronoside => D-Glucuronate. H2O + beta-D-Glucuronoside <=> D-Glucuronate + Alcohol (R01478, EC 3.2.1.31). Catalysed by beta-glucuronidase: 126817736, 126818031, 126823960, 130012415, 130013638.
(5) D-Glucuronate => L-Gulonate. L-Gulonate + NADP+ <=> D-Glucuronate + NADPH + H+ (R01481, EC 1.1.1.2). Catalysed by alcohol dehydrogenase (NADP+): 126807973.
(6) L-Gulonate => L-Gulono-1,4-lactone. Reaction R02933.
(7) L-Gulono-1,4-lactone => Ascorbate. L-Gulono-1,4-lactone + Oxygen <=> L-xylo-Hexulonolactone + Hydrogen peroxide (R03184, EC 1.1.3.8). Catalysed by L-gulonolactone oxidase: 126824905. Then: Ascorbate <=> L-xylo-Hexulonolactone (R00647). Non-enzymatic. Alternatively: L-Gulono-1,4-lactone + Oxygen <=> Ascorbate + Hydrogen peroxide (R10053, EC 1.1.3.8). Catalysed by L-gulonolactone oxidase: 126824905.

Reaction sequence 5:
(1) IMP => N6-(1,2-Dicarboxyethyl)-AMP. GTP + IMP + L-Aspartate <=> GDP + Orthophosphate + N6-(1,2-Dicarboxyethyl)-AMP (R01135, EC 6.3.4.4). Catalysed by adenylosuccinate synthase: 126820959.
(2) N6-(1,2-Dicarboxyethyl)-AMP => AMP. N6-(1,2-Dicarboxyethyl)-AMP <=> Fumarate + AMP (R01083, EC 4.3.2.2). Catalysed by adenylosuccinate lyase: 126811749.
(3) AMP => ADP. ATP + AMP <=> 2 ADP (R00127, EC 2.7.4.3). Catalysed by adenylate kinase: 126808952, 126821588, 126825031; adenylate kinase: 126828891; adenylate/nucleoside-diphosphate kinase: 126810479. Alternatively: Nucleoside triphosphate + AMP <=> NDP + ADP (R00333, EC 2.7.4.10). Catalysed by nucleoside-triphosphate--adenylate kinase: 126819234.
(4) ADP => ATP. ATP + NDP <=> ADP + Nucleoside triphosphate (R00331, EC 2.7.4.6). Catalysed by nucleoside-diphosphate kinase: 126808946, 126819318, 126830070; adenylate/nucleoside-diphosphate kinase: 126810479.

Reaction sequence 6:
(1) UMP <=> UDP. ATP + UMP <=> ADP + UDP (R00158, EC 2.7.4.14). Catalysed by UMP-CMP kinase: 126818889; UMP-CMP kinase 2, mitochondrial: 126807814.
(2) UDP <=> UTP. ATP + UDP <=> ADP + UTP (R00156, EC 2.7.4.6). Catalysed by nucleoside-diphosphate kinase: 126808946, 126819318, 126830070; adenylate/nucleoside-diphosphate kinase: 126810479.
(3) UTP => CTP. ATP + UTP + Ammonia <=> ADP + Orthophosphate + CTP (R00571, EC 6.3.4.2). Catalysed by CTP synthase: 126811971. Alternatively: ATP + UTP + L-Glutamine + H2O <=> ADP + Orthophosphate + CTP + L-Glutamate (R00573, EC 6.3.4.2). Catalysed by CTP synthase: 126811971.
(4) CTP <=> CDP. ATP + CDP <=> ADP + CTP (R00570, EC 2.7.4.6). Catalysed by nucleoside-diphosphate kinase: 126808946, 126819318, 126830070; adenylate/nucleoside-diphosphate kinase: 126810479.

Reaction sequence 7:
(1) Tetrahydrofolate => 5,10-Methylenetetrahydrofolate. 5,10-Methylenetetrahydrofolate + Glycine + H2O <=> Tetrahydrofolate + L-Serine (R00945, EC 2.1.2.1). Catalysed by glycine hydroxymethyltransferase: 126810621, 126822739.
(2) 5,10-Methylenetetrahydrofolate <=> 5,10-Methenyltetrahydrofolate. 5,10-Methylenetetrahydrofolate + NADP+ <=> 5,10-Methenyltetrahydrofolate + NADPH (R01220, EC 1.5.1.5). Catalysed by methylenetetrahydrofolate dehydrogenase (NADP+) / methenyltetrahydrofolate cyclohydrolase / formyltetrahydrofolate synthetase: 126821838. Alternatively: 5,10-Methylenetetrahydrofolate + NAD+ <=> 5,10-Methenyltetrahydrofolate + NADH (R01218, EC 1.5.1.15). Catalysed by methylenetetrahydrofolate dehydrogenase(NAD+) / 5,10-methenyltetrahydrofolate cyclohydrolase: 126812124.
(3) 5,10-Methenyltetrahydrofolate <=> 10-Formyltetrahydrofolate. 5,10-Methenyltetrahydrofolate + H2O <=> 10-Formyltetrahydrofolate + H+ (R01655, EC 3.5.4.9). Catalysed by methylenetetrahydrofolate dehydrogenase (NADP+) / methenyltetrahydrofolate cyclohydrolase / formyltetrahydrofolate synthetase: 126821838; methylenetetrahydrofolate dehydrogenase(NAD+) / 5,10-methenyltetrahydrofolate cyclohydrolase: 126812124.
(4) 10-Formyltetrahydrofolate => Tetrahydrofolate. Tetrahydrofolate + Formate + ATP <=> ADP + Orthophosphate + 10-Formyltetrahydrofolate (R00943, EC 6.3.4.3). Catalysed by methylenetetrahydrofolate dehydrogenase (NADP+) / methenyltetrahydrofolate cyclohydrolase / formyltetrahydrofolate synthetase: 126821838.

Reaction sequence 8:
(1) Pantothenate => D-4'-Phosphopantothenate. ATP + Pantothenate <=> ADP + D-4'-Phosphopantothenate (R03018, EC 2.7.1.33). Catalysed by type II pantothenate kinase: 126814774.
(2) D-4'-Phosphopantothenate => (R)-4'-Phosphopantothenoyl-L-cysteine. ATP + D-4'-Phosphopantothenate + L-Cysteine <=> AMP + Diphosphate + (R)-4'-Phosphopantothenoyl-L-cysteine (R04230, EC 6.3.2.51). Catalysed by phosphopantothenate---cysteine ligase (ATP): 126831753.
(3) (R)-4'-Phosphopantothenoyl-L-cysteine => Pantetheine 4'-phosphate. (R)-4'-Phosphopantothenoyl-L-cysteine <=> Pantetheine 4'-phosphate + CO2 (R03269, EC 4.1.1.36). Catalysed by phosphopantothenoylcysteine decarboxylase: 126819064.
(4) Pantetheine 4'-phosphate => Dephospho-CoA. ATP + Pantetheine 4'-phosphate <=> Diphosphate + Dephospho-CoA (R03035, EC 2.7.7.3). Catalysed by phosphopantetheine adenylyltransferase / dephospho-CoA kinase: 126807876.
(5) Dephospho-CoA => CoA. ATP + Dephospho-CoA <=> ADP + CoA (R00130, EC 2.7.1.24). Catalysed by phosphopantetheine adenylyltransferase / dephospho-CoA kinase: 126807876.

Reaction sequence 9:
(1) Octanoyl-[acp] => [Glycine cleavage system H]-N6-octanoyl-L-lysine. Octanoyl-[acp] + Glycine cleavage system H <=> [Glycine cleavage system H]-N6-octanoyl-L-lysine + Acyl-carrier protein (R12428, EC 2.3.1.181). Catalysed by lipoyl(octanoyl) transferase 2: 126808489.
(2) [Glycine cleavage system H]-N6-octanoyl-L-lysine => Dihydrolipoylprotein. [Glycine cleavage system H]-N6-octanoyl-L-lysine + [Fe-S] cluster scaffold protein carrying a [4Fe-4S]2+ cluster + 2 S-Adenosyl-L-methionine + 2 Reduced [2Fe-2S] ferredoxin + 8 H+ <=> Dihydrolipoylprotein + [Fe-S] cluster scaffold protein + 2 Hydrogen sulfide + 4 Fe2+ + 2 L-Methionine + 2 5'-Deoxyadenosine + 2 Oxidized [2Fe-2S] ferredoxin (R12424, EC 2.8.1.8). Catalysed by lipoyl synthase: 126824433.
(3) Dihydrolipoylprotein => Enzyme N6-(dihydrolipoyl)lysine. Dihydrolipoylprotein + Lipoyl-carrier protein E2 <=> Glycine cleavage system H + Enzyme N6-(dihydrolipoyl)lysine (R12432, EC 2.3.1.204). Catalysed by lipoyltransferase 1: 126809595.

Reaction sequence 10:
(1) L-Glutamate => gamma-L-Glutamyl-L-cysteine. ATP + L-Glutamate + L-Cysteine <=> ADP + Orthophosphate + gamma-L-Glutamyl-L-cysteine (R00894, EC 6.3.2.2). Catalysed by glutamate---cysteine ligase catalytic subunit: 126816012; glutamate---cysteine ligase regulatory subunit: 126812421.
(2) gamma-L-Glutamyl-L-cysteine => Glutathione. ATP + gamma-L-Glutamyl-L-cysteine + Glycine <=> ADP + Orthophosphate + Glutathione (R00497, EC 6.3.2.3). Catalysed by glutathione synthase: 126814650.

Reaction sequence 11:
(1) L-Glutamine => Carbamoyl phosphate. 2 ATP + L-Glutamine + HCO3- + H2O <=> 2 ADP + Orthophosphate + L-Glutamate + Carbamoyl phosphate (R00575, EC 6.3.5.5). Catalysed by carbamoyl-phosphate synthase / aspartate carbamoyltransferase / dihydroorotase: 126819068.
(2) Carbamoyl phosphate => N-Carbamoyl-L-aspartate. Carbamoyl phosphate + L-Aspartate <=> Orthophosphate + N-Carbamoyl-L-aspartate (R01397, EC 2.1.3.2). Catalysed by carbamoyl-phosphate synthase / aspartate carbamoyltransferase / dihydroorotase: 126819068.
(3) N-Carbamoyl-L-aspartate => (S)-Dihydroorotate. (S)-Dihydroorotate + H2O <=> N-Carbamoyl-L-aspartate (R01993, EC 3.5.2.3). Catalysed by carbamoyl-phosphate synthase / aspartate carbamoyltransferase / dihydroorotase: 126819068.
(4) (S)-Dihydroorotate => Orotate. (S)-Dihydroorotate + Quinone <=> Orotate + Hydroquinone (R01868, EC 1.3.5.2). Catalysed by dihydroorotate dehydrogenase: 126816081.
(5) Orotate + 5-Phospho-alpha-D-ribose 1-diphosphate => Orotidine 5'-phosphate. Orotidine 5'-phosphate + Diphosphate <=> Orotate + 5-Phospho-alpha-D-ribose 1-diphosphate (R01870, EC 2.4.2.10). Catalysed by uridine monophosphate synthetase: 126823706.
(6) Orotidine 5'-phosphate => UMP. Orotidine 5'-phosphate <=> UMP + CO2 (R00965, EC 4.1.1.23). Catalysed by uridine monophosphate synthetase: 126823706.

Reaction sequence 12 (genes listed for only part of it):
(1) L-Glutamyl-tRNA(Glu) => (S)-4-Amino-5-oxopentanoate. Reaction R04109.
(2) (S)-4-Amino-5-oxopentanoate => 5-Aminolevulinate. Reaction R02272.
(3) 5-Aminolevulinate => Porphobilinogen. Reaction R00036 (126808387), as in step 2 of reaction sequence 1.
(4) Porphobilinogen => Hydroxymethylbilane. Reaction R00084 (126829449), as in step 3 of reaction sequence 1.
(5) Hydroxymethylbilane => Uroporphyrinogen III. Reaction R03165 (126816215), as in step 4 of reaction sequence 1.
(6) Uroporphyrinogen III => Coproporphyrinogen III. Reaction R03197 (126819167), as in step 5 of reaction sequence 1.
(7) Coproporphyrinogen III => Coproporphyrin III. Coproporphyrinogen III + 3 Oxygen <=> Coproporphyrin III + 3 Hydrogen peroxide (R04178, EC 1.3.3.15). Catalysed by protoporphyrinogen/coproporphyrinogen III oxidase: 126815530.
(8) Coproporphyrin III => Fe-coproporphyrin III. Fe-coproporphyrin III + 2 H+ <=> Coproporphyrin III + Fe2+ (R11329, EC 4.99.1.9). Catalysed by protoporphyrin/coproporphyrin ferrochelatase: 126815472.
(9) Fe-coproporphyrin III => Heme. Reaction R11522.

Reaction sequence 13 (genes listed for only part of it):
(1) L-Aspartate => Iminoaspartate. L-Aspartate + NAD+ <=> Iminoaspartate + NADH + H+ (R07410, EC 1.4.1.21). Catalysed by aspartate dehydrogenase: 126815560. Alternatively: L-Aspartate + NADP+ <=> Iminoaspartate + NADPH + H+ (R07407, EC 1.4.1.21). Catalysed by aspartate dehydrogenase: 126815560.
(2) Iminoaspartate => Quinolinate. Reaction R04292.
(3) Quinolinate => Nicotinate D-ribonucleotide. Reaction R03348 (126831478), as in step 7 of reaction sequence 3.
(4) Nicotinate D-ribonucleotide => Deamino-NAD+. Reaction R03005 (126815285), as in step 8 of reaction sequence 3.
(5) Deamino-NAD+ => NAD+. Reaction R00257 (126810048), as in step 9 of reaction sequence 3.

Reaction sequence 14:
(1) Octanoyl-[acp] => [Lipoyl-carrier protein E2]-N6-octanoyl-L-lysine. Octanoyl-[acp] + Lipoyl-carrier protein E2 <=> [Lipoyl-carrier protein E2]-N6-octanoyl-L-lysine + Acyl-carrier protein (R12427, EC 2.3.1.181). Catalysed by lipoyltransferase 1: 126809595.
(2) [Lipoyl-carrier protein E2]-N6-octanoyl-L-lysine => Enzyme N6-(dihydrolipoyl)lysine. [Lipoyl-carrier protein E2]-N6-octanoyl-L-lysine + [Fe-S] cluster scaffold protein carrying a [4Fe-4S]2+ cluster + 2 S-Adenosyl-L-methionine + 2 Reduced [2Fe-2S] ferredoxin + 8 H+ <=> Enzyme N6-(dihydrolipoyl)lysine + [Fe-S] cluster scaffold protein + 2 Hydrogen sulfide + 4 Fe2+ + 2 L-Methionine + 2 5'-Deoxyadenosine + 2 Oxidized [2Fe-2S] ferredoxin (R12423, EC 2.8.1.8). Catalysed by lipoyl synthase: 126824433.
(3) From the substrate of step 1: Octanoyl-[acp] => [Glycine cleavage system H]-N6-octanoyl-L-lysine. Reaction R12428 (126808489), as in step 1 of reaction sequence 9.
(4) [Glycine cleavage system H]-N6-octanoyl-L-lysine => Dihydrolipoylprotein. Reaction R12424 (126824433), as in step 2 of reaction sequence 9.

Reaction sequence 15 (genes listed for only part of it):
(1) GTP => (8S)-3',8-Cyclo-7,8-dihydroguanosine 5'-triphosphate. GTP + S-Adenosyl-L-methionine + Reduced acceptor <=> (8S)-3',8-Cyclo-7,8-dihydroguanosine 5'-triphosphate + 5'-Deoxyadenosine + L-Methionine + Acceptor (R09394, EC 4.1.99.22). Catalysed by GTP 3',8-cyclase / cyclic pyranopterin monophosphate synthase: 126822656.
(2) (8S)-3',8-Cyclo-7,8-dihydroguanosine 5'-triphosphate => Precursor Z. (8S)-3',8-Cyclo-7,8-dihydroguanosine 5'-triphosphate + H2O <=> Precursor Z + Diphosphate (R11372, EC 4.6.1.17). Catalysed by GTP 3',8-cyclase / cyclic pyranopterin monophosphate synthase: 126822656.
(3) Precursor Z => Molybdopterin. Reaction R09395.
(4) Molybdopterin => Adenylated molybdopterin. ATP + Molybdopterin <=> Diphosphate + Adenylated molybdopterin (R09726, EC 2.7.7.75). Catalysed by gephyrin: 126824854.
(5) Adenylated molybdopterin => Molybdoenzyme molybdenum cofactor. Adenylated molybdopterin + Molybdate <=> Molybdoenzyme molybdenum cofactor + AMP + H2O (R09735, EC 2.10.1.1). Catalysed by gephyrin: 126824854.

Further reactions:
* L-Glutamate => L-Glutamyl-tRNA(Glu). tRNA(Glu) + L-Glutamate + ATP <=> L-Glutamyl-tRNA(Glu) + Diphosphate + AMP (R05578, EC 6.1.1.17). Catalysed by glutamyl-tRNA synthetase: 126823840; bifunctional glutamyl/prolyl-tRNA synthetase: 126822273.
* Malonyl-[acp] methyl ester => 3-Ketoglutaryl-[acp] methyl ester. Malonyl-[acp] methyl ester + Malonyl-[acyl-carrier protein] <=> 3-Ketoglutaryl-[acp] methyl ester + CO2 + Acyl-carrier protein (R10115, EC 2.3.1.179). Catalysed by 3-oxoacyl-[acyl-carrier-protein] synthase II: 126824664.
* Glutaryl-[acp] methyl ester => 3-Ketopimeloyl-[acp] methyl ester. Glutaryl-[acp] methyl ester + Malonyl-[acyl-carrier protein] <=> 3-Ketopimeloyl-[acp] methyl ester + CO2 + Acyl-carrier protein (R10119, EC 2.3.1.179). Catalysed by 3-oxoacyl-[acyl-carrier-protein] synthase II: 126824664.
* FMN => FAD. ATP + FMN <=> Diphosphate + FAD (R00161, EC 2.7.7.2). Catalysed by FAD synthetase: 126825123.
* 5-Methoxy-2-methyl-3-(all-trans-polyprenyl)benzene-1,4-diol => 3-Demethylubiquinol. 5-Methoxy-2-methyl-3-(all-trans-polyprenyl)benzene-1,4-diol + Reduced acceptor + Oxygen <=> 3-Demethylubiquinol + Acceptor + H2O (R12067, EC 1.14.99.60). Catalysed by 3-demethoxyubiquinol 3-hydroxylase: 126810138.
* Cob(II)yrinate a,c diamide => Adenosyl cobyrinate a,c diamide. 2 ATP + 2 Cob(II)yrinate a,c diamide + [Reduced NADPH---hemoprotein reductase] <=> 2 Triphosphate + 2 Adenosyl cobyrinate a,c diamide + [Oxidized NADPH---hemoprotein reductase] (R12184, EC 2.5.1.17). Catalysed by cob(I)alamin adenosyltransferase: 126824742.
* D-Fructose 6-phosphate => D-Mannose 6-phosphate. D-Mannose 6-phosphate <=> D-Fructose 6-phosphate (R00772, EC 5.3.1.8). Catalysed by mannose-6-phosphate isomerase: 126830869.
* D-Mannose 6-phosphate <=> D-Mannose 1-phosphate (R01818, EC 5.4.2.8). Catalysed by phosphomannomutase: 126811840.
* Dihydropteroate => Dihydrofolate. ATP + Dihydropteroate + L-Glutamate <=> ADP + Orthophosphate + Dihydrofolate (R02237, EC 6.3.2.17). Catalysed by folylpolyglutamate synthase: 126830849.
* Dihydrofolate <=> Tetrahydrofolate. Tetrahydrofolate + NAD+ <=> Dihydrofolate + NADH + H+ (R00936, EC 1.5.1.3). Catalysed by dihydrofolate reductase: 126810145.
* Dihydrofolate <=> Tetrahydrofolate. Tetrahydrofolate + NADP+ <=> Dihydrofolate + NADPH + H+ (R00939, EC 1.5.1.3). Catalysed by dihydrofolate reductase: 126810145.
* 2-Oxo-3-hydroxy-4-phosphobutanoate <=> O-Phospho-4-hydroxy-L-threonine. O-Phospho-4-hydroxy-L-threonine + 2-Oxoglutarate <=> 2-Oxo-3-hydroxy-4-phosphobutanoate + L-Glutamate (R05085, EC 2.6.1.52). Catalysed by phosphoserine aminotransferase: 126815467.
* Pyridoxine phosphate => Pyridoxal phosphate. Pyridoxine phosphate + Oxygen <=> Hydrogen peroxide + Pyridoxal phosphate (R00278, EC 1.4.3.5). Catalysed by pyridoxamine 5'-phosphate oxidase: 126818360.
* Thiamin monophosphate => Thiamine. Thiamin monophosphate + H2O <=> Thiamine + Orthophosphate (R02135, EC 3.1.3.1). Catalysed by alkaline phosphatase: 126814354, 126828344.
* Thiamine => Thiamin diphosphate. ATP + Thiamine <=> AMP + Thiamin diphosphate (R00619, EC 2.7.6.2). Catalysed by thiamine pyrophosphokinase: 126821103.
* L-Valine <=> 3-Methyl-2-oxobutanoic acid. L-Valine + 2-Oxoglutarate <=> 3-Methyl-2-oxobutanoic acid + L-Glutamate (R01214, EC 2.6.1.42). Catalysed by branched-chain amino acid aminotransferase: 126823355.
* 3-Aminopropanal => beta-Alanine. 3-Aminopropanal + NAD+ + H2O <=> beta-Alanine + NADH + H+ (R00904, EC 1.2.1.3). Catalysed by aldehyde dehydrogenase (NAD+): 126811899, 126817104, 126823277.
* D-Ribose 5-phosphate + D-Glyceraldehyde 3-phosphate + L-Glutamine => Pyridoxal phosphate. D-Ribose 5-phosphate + D-Glyceraldehyde 3-phosphate + L-Glutamine <=> Pyridoxal phosphate + L-Glutamate + 3 H2O + Orthophosphate (R10089, EC 4.3.3.6). Catalysed by pyridoxal 5'-phosphate synthase pdxS subunit: 126825279; pyridoxal 5'-phosphate synthase pdxT subunit: 126825283.
* 7,8-Dihydroneopterin 3'-triphosphate => 7,8-Dihydroneopterin. 7,8-Dihydroneopterin 3'-triphosphate + 3 H2O <=> 7,8-Dihydroneopterin + 3 Orthophosphate (R04620, EC 3.1.3.1). Catalysed by alkaline phosphatase: 126814354, 126828344.
* Phylloquinol => Vitamin K1 epoxide. Gla protein + Vitamin K1 epoxide + H2O <=> Gla protein precursor + Phylloquinol + CO2 + Oxygen (R05144, EC 4.1.1.90). Catalysed by vitamin K-dependent gamma-carboxylase: 126812398.
* Heme => Heme O. Heme + H2O + trans,trans-Farnesyl diphosphate <=> Heme O + Diphosphate (R07411, EC 2.5.1.141). Catalysed by heme o synthase: 126810089.
* Heme O => Heme A. Heme O + H2O + 2 Acceptor <=> Heme A + 2 Reduced acceptor (R07412, EC 1.17.99.9). Catalysed by heme a synthase: 126815294.
* GTP => 7,8-Dihydroneopterin 3'-triphosphate. GTP + H2O <=> 7,8-Dihydroneopterin 3'-triphosphate + Formate (R00424, EC 3.5.4.16). Catalysed by GTP cyclohydrolase IA: 126822060.
* 7,8-Dihydroneopterin 3'-triphosphate => 6-Pyruvoyltetrahydropterin. 7,8-Dihydroneopterin 3'-triphosphate <=> 6-Pyruvoyltetrahydropterin + Triphosphate (R04286, EC 4.2.3.12). Catalysed by 6-pyruvoyltetrahydropterin/6-carboxytetrahydropterin synthase: 126819736.
* 6-Pyruvoyltetrahydropterin => Tetrahydrobiopterin. Tetrahydrobiopterin + 2 NADP+ <=> 6-Pyruvoyltetrahydropterin + 2 NADPH + 2 H+ (R08208, EC 1.1.1.153). Catalysed by sepiapterin reductase: 126832654.
* Menaquinol => 2,3-Epoxymenaquinone. 2,3-Epoxymenaquinone + Gla protein + H2O <=> Menaquinol + Gla protein precursor + CO2 + Oxygen (R09991, EC 4.1.1.90). Catalysed by vitamin K-dependent gamma-carboxylase: 126812398.
* Dihydrofolate <=> Folate. Dihydrofolate + NAD+ <=> Folate + NADH + H+ (R02235, EC 1.5.1.3). Catalysed by dihydrofolate reductase: 126810145.
* Folate => Tetrahydrofolate. Tetrahydrofolate + 2 NAD+ <=> Folate + 2 NADH + 2 H+ (R00937, EC 1.5.1.3). Catalysed by dihydrofolate reductase: 126810145.
* Tetrahydrofolate <=> THF-L-glutamate. ATP + Tetrahydrofolate + L-Glutamate <=> ADP + Orthophosphate + THF-L-glutamate (R00942, EC 6.3.2.17). Catalysed by folylpolyglutamate synthase: 126830849.
* Folate => Tetrahydrofolate. Tetrahydrofolate + 2 NADP+ <=> Folate + 2 NADPH + 2 H+ (R00940, EC 1.5.1.3). Catalysed by dihydrofolate reductase: 126810145.
* Dihydrofolate <=> Folate. Dihydrofolate + NADP+ <=> Folate + NADPH + H+ (R02236, EC 1.5.1.3). Catalysed by dihydrofolate reductase: 126810145.
* Enzyme N6-(dihydrolipoyl)lysine <=> Enzyme N6-(lipoyl)lysine. Enzyme N6-(dihydrolipoyl)lysine + NAD+ <=> Enzyme N6-(lipoyl)lysine + NADH + H+ (R07618, EC 1.8.1.4). Catalysed by dihydrolipoyl dehydrogenase: 126828771.
* beta-Carotene => Retinal. beta-Carotene + Oxygen <=> 2 Retinal (R00032, EC 1.13.11.63). Catalysed by beta-carotene 15,15'-dioxygenase: 126827127.
* Pyridoxal <=> Pyridoxal phosphate. Pyridoxal phosphate + H2O <=> Pyridoxal + Orthophosphate (R00173, EC 3.1.3.74). Catalysed by pyridoxal phosphate phosphatase PHOSPHO2: 126807916.
* Pyridoxal <=> Pyridoxal phosphate. ATP + Pyridoxal <=> ADP + Pyridoxal phosphate (R00174, EC 2.7.1.35). Catalysed by pyridoxine kinase: 126811232.
* Nicotinate => Nicotinate D-ribonucleotide. Nicotinate D-ribonucleotide + Diphosphate + ADP + Orthophosphate <=> Nicotinate + 5-Phospho-alpha-D-ribose 1-diphosphate + ATP + H2O + H+ (R01724, EC 6.3.4.21). Catalysed by nicotinate phosphoribosyltransferase: 126827594.
* Cob(I)alamin => Cobamide coenzyme. ATP + Cob(I)alamin <=> Triphosphate + Cobamide coenzyme (R01492, EC 2.5.1.17). Catalysed by cob(I)alamin adenosyltransferase: 126824742.
* Pyridoxine <=> Pyridoxine phosphate. ATP + Pyridoxine <=> ADP + Pyridoxine phosphate (R01909, EC 2.7.1.35). Catalysed by pyridoxine kinase: 126811232.
* Pyridoxine <=> Pyridoxine phosphate. Pyridoxine + Orthophosphate <=> Pyridoxine phosphate + H2O (R01911, EC 3.1.3.74). Catalysed by pyridoxal phosphate phosphatase PHOSPHO2: 126807916.
* 3-(4-Hydroxyphenyl)pyruvate => Homogentisate. 3-(4-Hydroxyphenyl)pyruvate + Oxygen <=> Homogentisate + CO2 (R02521, EC 1.13.11.27). Catalysed by 4-hydroxyphenylpyruvate dioxygenase: 126823222.
* L-Cysteine => [Enzyme]-S-sulfanylcysteine. [Enzyme]-cysteine + L-Cysteine <=> [Enzyme]-S-sulfanylcysteine + L-Alanine (R07460, EC 2.8.1.7). Catalysed by cysteine desulfurase: 126816461.
* Retinol <=> Retinal. Retinol + NADP+ <=> Retinal + NADPH + H+ (R08379, EC 1.1.1.300). Catalysed by retinol dehydrogenase 13: 126831954.
* 7,8-Dihydrobiopterin => Tetrahydrobiopterin. Tetrahydrobiopterin + NADP+ <=> 7,8-Dihydrobiopterin + NADPH + H+ (R11765, EC 1.5.1.3). Catalysed by dihydrofolate reductase: 126810145.
* THF-polyglutamate <=> THF-polyglutamate. ATP + THF-polyglutamate(n) + L-Glutamate <=> ADP + Orthophosphate + THF-polyglutamate(n+1) (R04241, EC 6.3.2.17). Catalysed by folylpolyglutamate synthase: 126830849.

Name of this pathway: Biosynthesis of cofactors - Patella vulgata (common limpet)
KEGG pathway pvul01240
Class: Pathway map

Modules complete in this genome:
* Ubiquinone biosynthesis, eukaryotes, 4-hydroxybenzoate + polyprenyl-PP => ubiquinone (M00128)
* Ascorbate biosynthesis, animals, glucose-1P => ascorbate (M00129)
* Adenine ribonucleotide biosynthesis, IMP => ADP,ATP (M00049)
* Pyrimidine ribonucleotide biosynthesis, UMP => UDP/UTP,CDP/CTP (M00052)
* C1-unit interconversion, eukaryotes (M00141)
* Glutathione biosynthesis, glutamate => glutathione (M00118)
* Coenzyme A biosynthesis, pantothenate => CoA (M00120)
* Heme biosynthesis, animals and fungi, glycine => heme (M00868)
* Tetrahydrobiopterin biosynthesis, GTP => BH4 (M00842)
* Lipoic acid biosynthesis, eukaryotes, octanoyl-ACP => dihydrolipoyl-H (M00882)
* Lipoic acid biosynthesis, animals and bacteria, octanoyl-ACP => dihydrolipoyl-H => dihydrolipoyl-E2 (M00883)
* NAD biosynthesis, tryptophan => quinolinate => NAD (M00912)
* Pyridoxal phosphate biosynthesis, R5P + glyceraldehyde-3P + glutamine => pyridoxal-P (M00916)
